Purine metabolism in Bacteroides fragilis 2 (metagenomic species pangenome msp_0033)
Subsystem of Gut microbiome atlas model msp_0033, a genome-scale metabolic model of Bacteroides fragilis 2 (metagenomic species pangenome msp_0033). It holds 84 reactions.
The model file names no subsystems; reactions are grouped by the subsystem or pathway that their identifiers have in BiGG, VMH, KEGG or MetaCyc, so a group may be only a fragment of its pathway.

1. ATP phosphohydrolase (protein-secreting), EC 3.6.1.3, 3.6.1.5, 3.6.1.8, 3.6.1.15, 3.6.3.1, 3.6.3.2, 3.6.3.3, 3.6.3.4, 3.6.3.5, 3.6.3.6, 3.6.3.7, 3.6.3.8, 3.6.3.9, 3.6.3.10, 3.6.3.11, 3.6.3.12, 3.6.3.14, 3.6.3.15, 3.6.3.16, 3.6.3.17, 3.6.3.18, 3.6.3.19, 3.6.3.20, 3.6.3.21, 3.6.3.22, 3.6.3.23, 3.6.3.24, 3.6.3.25, 3.6.3.26, 3.6.3.27, 3.6.3.28, 3.6.3.29, 3.6.3.30, 3.6.3.31, 3.6.3.32, 3.6.3.33, 3.6.3.34, 3.6.3.35, 3.6.3.36, 3.6.3.37, 3.6.3.38, 3.6.3.39, 3.6.3.40, 3.6.3.41, 3.6.3.42, 3.6.3.43, 3.6.3.44, 3.6.3.46, 3.6.3.47, 3.6.3.48, 3.6.3.49, 3.6.3.50, 3.6.3.51, 3.6.3.52, 3.6.3.53, 3.6.4.1, 3.6.4.2, 3.6.4.3, 3.6.4.4, 3.6.4.5, 3.6.4.6, 3.6.4.7, 3.6.4.8, 3.6.4.9, 3.6.4.10, 3.6.4.11, 3.6.1.-
   H2O + ATP -> ADP + Phosphate + H+  (cytosol)

2. ATP pyrophosphohydrolase, EC 3.6.1.8
   H2O + ATP -> PPi + AMP  (cytosol)

3. ATP pyrophosphate-lyase (cyclizing), EC 4.6.1.1
   ATP -> PPi + cAMP  (cytosol)

4. Adenosine 3',5'-phosphate 5'-nucleotidohydrolase, EC 3.1.4.17
   H2O + cAMP -> AMP  (cytosol)

5. ATP:AMP phosphotransferase, EC 2.7.4.3
   ATP + AMP <-> 2 ADP  (cytosol)

6. AMP phosphoribohydrolase, EC 3.2.2.4
   H2O + AMP <-> ribose-5-phosphate + Adenine  (cytosol)

7. AMP:pyrophosphate phosphoribosyltransferase, EC 2.4.2.7, 2.4.2.8
   PRPP + Adenine -> PPi + AMP  (cytosol)

8. Adenosine ribohydrolase, EC 3.2.2.1, 3.2.2.7, 3.2.2.8
   H2O + Adenosine <-> D-Ribose + Adenine  (cytosol)

9. Guanosine ribohydrolase, EC 3.2.2.1, 3.2.2.8
   H2O + Guanosine <-> D-Ribose + Guanine  (cytosol)

10. Inosine ribohydrolase, EC 3.2.2.1, 3.2.2.2, 3.2.2.8
   H2O + Inosine <-> D-Ribose + HYXN  (cytosol)

11. Xanthosine ribohydrolase, EC 3.2.2.1, 3.2.2.8
   H2O + Xanthosine <-> D-Ribose + XAN  (cytosol)

12. XMP:pyrophosphate phosphoribosyltransferase, EC 2.4.2.22, 2.4.2.8
   PRPP + XAN -> PPi + XMP  (cytosol)

13. IMP:NAD+ oxidoreductase, EC 1.1.1.205
   H2O + NAD + IMP <-> NADH + H+ + XMP  (cytosol)

14. Xanthosine-5'-phosphate:ammonia ligase (AMP-forming), EC 6.3.4.1, 6.3.5.2
   ATP + NH3 + XMP <-> PPi + AMP + H+ + GMP  (cytosol)

15. ATP:(d)GMP phosphotransferase, EC 2.7.4.8
   ATP + GMP <-> ADP + GDP  (cytosol)

16. Guanosine 5'-monophosphate phosphohydrolase, EC 3.1.3.5, 3.1.3.5
   H2O + GMP -> Phosphate + H+ + Guanosine  (cytosol)

17. guanosine:orthophosphate ribosyltransferase, EC 2.4.2.1, 2.4.2.15
   Phosphate + H+ + Guanosine <-> Guanine + Ribose 1-phosphate  (cytosol)

18. GMP:pyrophosphate phosphoribosyltransferase, EC 2.4.2.7, 2.4.2.8, 2.4.2.22
   PRPP + Guanine -> PPi + GMP  (cytosol)

19. Guanine aminohydrolase, EC 3.5.4.3
   H2O + H+ + Guanine -> NH3 + XAN  (cytosol)

20. Xanthosine:orthophosphate ribosyltransferase, EC 2.4.2.1
   Phosphate + H+ + Xanthosine <-> XAN + Ribose 1-phosphate  (cytosol)

21. Adenosine:orthophosphate ribosyltransferase, EC 2.4.2.1
   Phosphate + H+ + Adenosine <-> Adenine + Ribose 1-phosphate  (cytosol)

22. Deoxyadenosine:orthophosphate ribosyltransferase, EC 2.4.2.1, 2.4.2.4
   Phosphate + H+ + Deoxyadenosine <-> Adenine + deoxyribose-1-phosphate  (cytosol)

23. Deoxyguanosine:orthophosphate ribosyltransferase, EC 2.4.2.1, 2.4.2.4
   Phosphate + H+ + Deoxyguanosine <-> Guanine + deoxyribose-1-phosphate  (cytosol)

24. Deoxyinosine:orthophosphate ribosyltransferase, EC 2.4.2.1, 2.4.2.4
   Phosphate + H+ + Deoxyinosine <-> HYXN + deoxyribose-1-phosphate  (cytosol)

25. IMP:pyrophosphate phosphoribosyltransferase, EC 2.4.2.8
   PRPP + HYXN -> PPi + IMP  (cytosol)

26. Inosine 5'-monophosphate phosphohydrolase, EC 3.1.3.5, 3.1.3.5
   H2O + IMP -> Phosphate + H+ + Inosine  (cytosol)

27. inosine:orthophosphate ribosyltransferase, EC 2.4.2.1, 2.4.2.15
   Phosphate + H+ + Inosine <-> HYXN + Ribose 1-phosphate  (cytosol)

28. IMP 1,2-hydrolase (decyclizing), EC 3.5.4.10
   H2O + IMP <-> FAICAR  (cytosol)

29. IMP:L-aspartate ligase (GDP-forming), EC 6.3.4.4
   GTP + L-Aspartate + IMP <-> Phosphate + GDP + 2 H+ + Adenylosuccinate  (cytosol)

30. N6-(1,2-Dicarboxyethyl)AMP AMP-lyase, EC 4.3.2.2
   Adenylosuccinate <-> AMP + Fumarate  (cytosol)

31. 1-(5'-Phosphoribosyl)-5-amino-4-(N-succinocarboxamide)-imidazole, EC 4.3.2.2
   SAICAR <-> Fumarate + AICAR  (cytosol)

32. 10-Formyltetrahydrofolate:5'-phosphoribosyl-5-amino-4-, EC 2.1.2.3
   10-Formyltetrahydrofolate + AICAR -> Tetrahydrofolate + FAICAR  (cytosol)

33. Xanthosine-5'-phosphate:L-glutamine amido-ligase (AMP-forming), EC 6.3.5.2
   H2O + ATP + L-Glutamine + XMP -> PPi + AMP + L-Glutamate + H+ + GMP  (cytosol)

34. Xanthosine 5'-phosphate phosphohydrolase, EC 3.1.3.5, 3.1.3.5
   H2O + XMP -> Phosphate + H+ + Xanthosine  (cytosol)

35. Adenosine 5'-monophosphate phosphohydrolase, EC 3.1.3.5, 3.1.3.5
   H2O + AMP -> Phosphate + H+ + Adenosine  (cytosol)

36. ATP:adenosine 5'-phosphotransferase, EC 2.7.1.20, 2.7.1.74
   ATP + Adenosine -> ADP + AMP  (cytosol)

37. Adenosine aminohydrolase, EC 3.5.4.4
   H2O + H+ + Adenosine -> NH3 + Inosine  (cytosol)

38. P1,P3-Bis(5'-adenosyl) triphosphate adenylohydrolase, EC 3.6.1.29
   H2O + ApppA -> ADP + AMP  (cytosol)

39. ATP:nucleoside-diphosphate phosphatransferase, EC 2.7.4.6
   ATP + GDP <-> ADP + GTP  (cytosol)

40. ATP:nucleoside-diphosphate phosphatransferase, EC 2.7.4.6
   ATP + NDP <-> ADP + NTP  (cytosol)

41. Guanosine 5'-triphosphate pyrophosphohydrolase, EC 3.6.1.8, 3.6.1.19
   H2O + GTP -> PPi + GMP  (cytosol)

42. ATP:GTP 3'-pyrophosphotransferase, EC 2.7.6.5
   ATP + GTP -> AMP + Guanosine 5'-triphosphate,3'-diphosphate  (cytosol)

43. Guanosine 3'-diphosphate 5'-triphosphate 5'-phosphohydrolase, EC 3.6.1.11, 3.6.1.40
   H2O + Guanosine 5'-triphosphate,3'-diphosphate -> Phosphate + H+ + Guanosine 3',5'-bis(diphosphate)  (cytosol)

44. GTP:pyruvate O2-phosphotransferase, EC 2.7.1.40
   GDP + Phosphoenolpyruvate -> Pyruvate + GTP  (cytosol)

45. GTP pyrophosphate-lyase (cyclizing), EC 4.6.1.1, 4.6.1.2
   GTP -> PPi + cGMP  (cytosol)

46. ATP:nucleoside-diphosphate phosphatransferase, EC 2.7.4.6
   ATP + IDP <-> ADP + ITP  (cytosol)

47. Inosine 5'-triphosphate pyrophosphohydrolase, EC 3.6.1.8, 3.6.1.19
   H2O + ITP -> PPi + IMP  (cytosol)

48. ADPribose ribophosphohydrolase, EC 3.6.1.13
   H2O + ADPribose -> AMP + ribose-5-phosphate  (cytosol)

49. 5-Phosphoribosylamine:pyrophosphate phosphoribosyltransferase, EC 2.4.2.14
   H2O + L-Glutamine + PRPP -> PPi + L-Glutamate + 5-Phosphoribosylamine  (cytosol)

50. 5-Phospho-D-ribosylamine:glycine ligase (ADP-forming), EC 6.3.4.13
   ATP + Glycine + 5-Phosphoribosylamine -> ADP + Phosphate + H+ + GAR  (cytosol)

51. 10-Formyltetrahydrofolate:5'-phosphoribosylglycinamide, EC 2.1.2.2
   10-Formyltetrahydrofolate + GAR -> H+ + Tetrahydrofolate + N-Formyl-GAR  (cytosol)

52. 5'-Phosphoribosylformylglycinamide:L-glutamine amido-ligase, EC 6.3.5.3
   H2O + ATP + L-Glutamine + N-Formyl-GAR -> ADP + Phosphate + L-Glutamate + H+ + 5'-Phosphoribosylformylglycinamidine  (cytosol)

53. 2-(Formamido)-N1-(5-phosphoribosyl)acetamidine cyclo-ligase, EC 6.3.3.1
   ATP + 5'-Phosphoribosylformylglycinamidine <-> ADP + Phosphate + H+ + AIR  (cytosol)

54. 5-amino-1-(5-phospho-D-ribosyl)imidazole:carbon-dioxide ligase, EC 6.3.4.18
   ATP + H2CO3 + AIR -> ADP + Phosphate + 2 H+ + 5-phosphoribosyl-5-carboxyaminoimidazole  (cytosol)

55. P1,P4-Bis(5'-nucleosyl)-tetraphosphate nucleotidohydrolase, EC 3.6.1.17
   H2O + GppppG -> GTP + GMP  (cytosol)

56. Urate:oxygen oxidoreductase, EC 1.7.3.3
   H2O + O2 + Urate <-> H2O2 + 5-Hydroxyisourate  (cytosol)

57. 5-Hydroxyisourate amidohydrolase, EC 3.5.2.17
   H2O + 5-Hydroxyisourate -> H+ + 5-Hydroxy-2-oxo-4-ureido-2,5-dihydro-1H-imidazole-5-carboxylate  (cytosol)

58. allantoate amidinohydrolase (decarboxylating), EC 3.5.3.9
   H2O + 2 H+ + Allantoate -> CO2 + NH3 + Ureidoglycine  (cytosol)

59. Deoxyadenosine aminohydrolase, EC 3.5.4.4
   H2O + H+ + Deoxyadenosine -> NH3 + Deoxyinosine  (cytosol)

60. P1,P4-Bis(5'-nucleosyl)-tetraphosphate nucleotidohydrolase, EC 3.6.1.17
   H2O + XppppX -> XMP + XTP  (cytosol)

61. XTP pyrophosphohydrolase, EC 3.6.1.19
   H2O + XTP -> PPi + XMP  (cytosol)

62. ATP:nucleoside-diphosphate phosphatransferase, EC 2.7.4.6
   ATP + dIDP <-> ADP + dITP  (cytosol)

63. 2'-Deoxyinosine-5'-triphosphate pyrophosphohydrolase, EC 3.6.1.19
   H2O + dITP -> PPi + dIMP  (cytosol)

64. 2',3'-Cyclic AMP 3'-nucleotidohydrolase, EC 3.1.4.16
   H2O + 2',3'-Cyclic AMP -> 3'-AMP  (cytosol)

65. 3'-Adenosine monophosphate phosphohydrolase, EC 3.1.3.6
   H2O + 3'-AMP -> Phosphate + H+ + Adenosine  (cytosol)

66. 1-(5'-Phosphoribosyl)-5-amino-4-imidazolecarboxamide:pyrophosphate, EC 2.4.2.7
   PRPP + 5-Amino-4-imidazolecarboxyamide -> PPi + AICAR  (cytosol)

67. 1-(5-Phosphoribosyl)-5-amino-4-carboxyimidazole:L-aspartate ligase, EC 6.3.2.6
   ATP + L-Aspartate + 5'-Phosphoribosyl-4-carboxy-5-aminoimidazole -> ADP + Phosphate + 2 H+ + SAICAR  (cytosol)

68. 2',3'-Cyclic GMP 3'-nucleotidohydrolase, EC 3.1.4.16
   H2O + 2',3'-Cyclic GMP -> Gp  (cytosol)

69. Guanosine 3'-phosphate phosphohydrolase, EC 3.1.3.6
   H2O + Gp -> Phosphate + H+ + Guanosine  (cytosol)

70. 5-carboxyamino-1-(5-phospho-D-ribosyl)imidazole carboxymutase, EC 5.4.99.18
   5'-Phosphoribosyl-4-carboxy-5-aminoimidazole -> H+ + 5-phosphoribosyl-5-carboxyaminoimidazole  (cytosol)

71. Ribonucleotide reductase: GDP, EC 1.17.4.1
   GDP + trdrd -> H2O + dGDP + trdox  (cytosol)

72. ATP:nucleoside-diphosphate phosphatransferase, EC 2.7.4.6
   ATP + dGDP <-> ADP + dGTP  (cytosol)

73. 2'-Deoxyguanosine 5'-triphosphate pyrophosphohydrolase, EC 3.6.1.19
   H2O + dGTP -> PPi + dGMP  (cytosol)

74. 2'-Deoxyguanosine 5'-monophosphate phosphohydrolase, EC 3.1.3.5, 3.1.3.5
   H2O + dGMP -> Phosphate + H+ + Deoxyguanosine  (cytosol)

75. dGTP triphosphohydrolase, EC 3.1.5.1
   H+ + Deoxyguanosine + Triphosphate -> H2O + dGTP  (cytosol)

76. ATP:(d)GMP phosphotransferase, EC 2.7.4.12, 2.7.4.8
   ATP + dGMP <-> ADP + dGDP  (cytosol)

77. dATP:pyruvate O2-phosphotransferase, EC 2.7.1.40
   Phosphoenolpyruvate + dGDP -> Pyruvate + dGTP  (cytosol)

78. Ribonucleotide reductase: GTP, EC 1.17.4.2
   GTP + trdrd -> H2O + dGTP + trdox  (cytosol)

79. ADP:ATP adenylyltransferase, EC 2.7.7.53
   Phosphate + H+ + AppppA -> ATP + ADP  (cytosol)

80. P1,P4-Bis(5'-adenosyl) tetraphosphate nucleotidohydrolase, EC 3.6.1.17
   H2O + AppppA -> ATP + AMP  (cytosol)

81. 3'-Phosphoadenylylsulfate nucleotidohydrolase, EC 3.6.1.9, 3.6.2.2
   H2O + 3-phosphoadenylylsulfate -> Adenosine 3-5-bisphosphate + Sulfate + H+  (cytosol)

82. ATP:sulfate adenylyltransferase, EC 2.7.7.4
   ATP + Sulfate + H+ -> PPi + APS  (cytosol)

83. ATP:adenylylsulfate 3'-phosphotransferase, EC 2.7.1.25
   ATP + APS -> ADP + 3-phosphoadenylylsulfate  (cytosol)

84. APS:ATP adenylyltransferase, EC 2.7.7.53
   ATP + APS -> Sulfate + H+ + AppppA  (cytosol)